Glyoxylate and dicarboxylate metabolism in Gardnerella vaginalis
Subsystem of 2702.164 (emmamglass/bacterialvaginosis_interactions), a genome-scale metabolic model of Gardnerella vaginalis. It holds 3 reactions and 4 genes.
The model file names no subsystems; reactions are grouped by the subsystem or pathway that their identifiers have in BiGG, VMH, KEGG or MetaCyc, so a group may be only a fragment of its pathway.
Identifiers like hae:halTADL_3051 are KEGG genes, often of other species, which seem to stand in for this genome's matching genes.

- H2O + 10-Formyltetrahydrofolate <=> Formate + H+ + Tetrahydrofolate in the cytosol. Formyltetrahydrofolate Hydrolase (EC 3.5.1.10), encoded by hae:halTADL_3051.
- 2-Phosphoglycolate + H2O => Glycolate + Phosphate in the cytosol. Phosphoglycolate Phosphatase, Glyoxysomal (EC 3.1.3.18), encoded by gvh:HMPREF9231_0751 or cgy:CGLY_10085.
- 1,2-Ethanediol + NAD <=> NADH + H+ + Glycolaldehyde in the cytosol. 1,2-Ethanediol:Nad+ Oxidoreductase (EC 1.1.1.77), encoded by gvh:HMPREF9231_0868.

Genes: hae:halTADL_3051, gvh:HMPREF9231_0751, cgy:CGLY_10085, gvh:HMPREF9231_0868